One subsystem of Path2Models BMID000000140601, a genome-scale metabolic model of Thermodesulfobium narugense DSM 14796: 43 reactions and 10 genes.
The model assigns no subsystems; reactions are grouped by the KEGG pathway of their KEGG reaction, so a group may be only a fragment of its pathway. Arrows are two-way because the pipeline did not curate directions.

- H(+) + NADH(2-) + (2E)-Octadecenoyl-[acp] <=> Octadecanoyl-[acyl-carrier protein] + NAD(+) in the intracellular. R07765 (EC 1.3.1.93), encoded by Thena_1678.
- H(+) + NADH(2-) + trans-Hexadec-2-enoyl-[acp] <=> NAD(+) + palmitoyl-[acyl-carrier protein] in the intracellular. Hexadecanoyl-[acyl-carrier protein]:malonyl-CoA C-acyltransferase(decarboxylating, oxoacyl- and enoyl-reducing) (EC 1.3.1.9, 2.3.1.86), encoded by Thena_1678.
- CO(2) + 3-Oxostearoyl-[acp] + holo-[acyl-carrier protein] <=> carboxyacetyl-[acyl-carrier protein] + palmitoyl-[acyl-carrier protein] in the intracellular. R07762 (EC 2.3.1.179, 2.3.1.199, 2.3.1.41), encoded by Thena_1431.
- H(+) + trans-Hexadec-2-enoyl-[acp] + NADPH <=> NADP(+) + palmitoyl-[acyl-carrier protein] in the intracellular. Hexadecanoyl-[acyl-carrier protein:malonyl-CoA C-acyltransferase(decarboxylating, oxoacyl- and enoyl-reducing and thioester-hydrolysing) (EC 1.3.1.10, 2.3.1.85), encoded by Thena_1678.
- H(+) + 3-Oxostearoyl-[acp] + NADPH <=> 3-Hydroxyoctadecanoyl-[acp] + NADP(+) in the intracellular. R07763 (EC 1.1.1.100), encoded by Thena_1434.
- H2O + (2E)-Octadecenoyl-[acp] <=> 3-Hydroxyoctadecanoyl-[acp] in the intracellular. R07764 (EC 4.2.1.134), encoded by Thena_0060.
- H(+) + 3-oxopalmitoyl-[acyl-carrier protein] + NADPH <=> (3R)-3-Hydroxypalmitoyl-[acyl-carrier protein] + NADP(+) in the intracellular. (3R)-3-Hydroxypalmitoyl-[acyl-carrier-protein]:NADP+ oxidoreductase (EC 1.1.1.100, 2.3.1.85, 2.3.1.86), encoded by Thena_1434.
- H2O + trans-Hexadec-2-enoyl-[acp] <=> (3R)-3-Hydroxypalmitoyl-[acyl-carrier protein] in the intracellular. (3R)-3-Hydroxypalmitoyl-[acyl-carrier-protein] hydro-lyase (EC 2.3.1.85, 2.3.1.86, 4.2.1.59, 4.2.1.61), encoded by Thena_0060.
- H(+) + 3-Oxotetradecanoyl-[acp] + NADPH <=> (3R)-3-Hydroxytetradecanoyl-[acyl-carrier protein] + NADP(+) in the intracellular. (3R)-3-Hydroxytetradecanoyl-[acyl-carrier-protein]:NADP+ oxidoreductase (EC 1.1.1.100, 2.3.1.85, 2.3.1.86), encoded by Thena_1434.
- H2O + trans-Tetradec-2-enoyl-[acp] <=> (3R)-3-Hydroxytetradecanoyl-[acyl-carrier protein] in the intracellular. (3R)-3-Hydroxypalmitoyl-[acyl-carrier-protein] hydro-lyase (EC 2.3.1.85, 2.3.1.86, 4.2.1.59, 4.2.1.61), encoded by Thena_0060.
- H(+) + 3-Oxododecanoyl-[acp] + NADPH <=> (R)-3-Hydroxydodecanoyl-[acp] + NADP(+) in the intracellular. (3R)-3-Hydroxydodecanoyl-[acyl-carrier-protein]:NADP+ oxidoreductase (EC 1.1.1.100, 2.3.1.85, 2.3.1.86), encoded by Thena_1434.
- H2O + trans-Dodec-2-enoyl-[acp] <=> (R)-3-Hydroxydodecanoyl-[acp] in the intracellular. (3R)-3-Hydroxybutanoyl-[acyl-carrier-protein] hydro-lyase (EC 2.3.1.85, 2.3.1.86, 4.2.1.58, 4.2.1.59, 4.2.1.60, 4.2.1.61), encoded by Thena_0060.
- H(+) + 3-Oxodecanoyl-[acp] + NADPH <=> (3R)-3-Hydroxydecanoyl-[acyl-carrier protein] + NADP(+) in the intracellular. (3R)-3-Hydroxydecanoyl-[acyl-carrier-protein]:NADP+ oxidoreductase (EC 1.1.1.100, 2.3.1.85, 2.3.1.86), encoded by Thena_1434.
- H2O + trans-Dec-2-enoyl-[acp] <=> (3R)-3-Hydroxydecanoyl-[acyl-carrier protein] in the intracellular. (3R)-3-Hydroxybutanoyl-[acyl-carrier-protein] hydro-lyase (EC 2.3.1.85, 2.3.1.86, 4.2.1.58, 4.2.1.59, 4.2.1.60, 4.2.1.61), encoded by Thena_0060.
- H(+) + 3-Oxooctanoyl-[acp] + NADPH <=> (3R)-3-Hydroxyoctanoyl-[acyl-carrier protein] + NADP(+) in the intracellular. (3R)-3-Hydroxyoctanoyl-[acyl-carrier-protein]:NADP+ oxidoreductase (EC 1.1.1.100, 2.3.1.85, 2.3.1.86), encoded by Thena_1434.
- H2O + trans-Oct-2-enoyl-[acp] <=> (3R)-3-Hydroxyoctanoyl-[acyl-carrier protein] in the intracellular. (3R)-3-Hydroxybutanoyl-[acyl-carrier-protein] hydro-lyase (EC 2.3.1.85, 2.3.1.86, 4.2.1.58, 4.2.1.59, 4.2.1.61), encoded by Thena_0060.
- H(+) + 3-Oxohexanoyl-[acp] + NADPH <=> (R)-3-Hydroxyhexanoyl-[acp] + NADP(+) in the intracellular. (3R)-3-Hydroxyhexanoyl-[acyl-carrier-protein]:NADP+ oxidoreductase (EC 1.1.1.100, 2.3.1.85, 2.3.1.86), encoded by Thena_1434.
- H2O + trans-Hex-2-enoyl-[acp] <=> (R)-3-Hydroxyhexanoyl-[acp] in the intracellular. (3R)-3-Hydroxybutanoyl-[acyl-carrier-protein] hydro-lyase (EC 2.3.1.85, 2.3.1.86, 4.2.1.58, 4.2.1.59), encoded by Thena_0060.
- H(+) + acetoacetyl-[acyl-carrier protein] + NADPH <=> NADP(+) + (3R)-3-Hydroxybutanoyl-[acyl-carrier protein] in the intracellular. (3R)-3-Hydroxybutanoyl-[acyl-carrier protein]:NADP+ oxidoreductase (EC 1.1.1.100, 2.3.1.85, 2.3.1.86), encoded by Thena_1434.
- H2O + But-2-enoyl-[acyl-carrier protein] <=> (3R)-3-Hydroxybutanoyl-[acyl-carrier protein] in the intracellular. (3R)-3-Hydroxybutanoyl-[acyl-carrier-protein] hydro-lyase (EC 4.2.1.58, 4.2.1.59), encoded by Thena_0060.
- H(+) + trans-Tetradec-2-enoyl-[acp] + NADPH <=> NADP(+) + myristoyl-[acyl-carrier protein] in the intracellular. Tetradecanoyl-[acyl-carrier protein]:malonyl-CoA C-acyltransferase(decarboxylating, oxoacyl- and enoyl-reducing and thioester-hydrolysing) (EC 1.3.1.10, 2.3.1.85), encoded by Thena_1678.
- CO(2) + 3-oxopalmitoyl-[acyl-carrier protein] + holo-[acyl-carrier protein] <=> carboxyacetyl-[acyl-carrier protein] + myristoyl-[acyl-carrier protein] in the intracellular. Tetradecanoyl-[acyl-carrier protein]:malonyl-[acyl-carrier-protein] C-acyltransferase (decarboxylating) (EC 2.3.1.179, 2.3.1.180, 2.3.1.41, 2.3.1.85, 2.3.1.86), encoded by Thena_1431.
- acetyl-[acyl-carrier protein] + carboxyacetyl-[acyl-carrier protein] <=> acetoacetyl-[acyl-carrier protein] + CO(2) + holo-[acyl-carrier protein] in the intracellular. Acyl-[acyl-carrier-protein]:malonyl-[acyl-carrier-protein] C-acyltransferase (decarboxylating) (EC 2.3.1.179, 2.3.1.180, 2.3.1.41, 2.3.1.85, 2.3.1.86), encoded by Thena_1436 or Thena_1431.
- CoA + acetyl-[acyl-carrier protein] <=> acetyl-CoA(4-) + holo-[acyl-carrier protein] in the intracellular. acetyl-CoA:[acyl-carrier-protein] S-acetyltransferase (EC 2.3.1.179, 2.3.1.180, 2.3.1.38, 2.3.1.41, 2.3.1.85, 2.3.1.86), encoded by Thena_1436.
- CO(2) + 3-Oxotetradecanoyl-[acp] + holo-[acyl-carrier protein] <=> carboxyacetyl-[acyl-carrier protein] + a dodecanoyl-[acp] in the intracellular. dodecanoyl-[acyl-carrier-protein]:malonyl-[acyl-carrier-protein] C-acyltransferase (decarboxylating) (EC 2.3.1.179, 2.3.1.180, 2.3.1.41, 2.3.1.85, 2.3.1.86), encoded by Thena_1431.
- H(+) + NADH(2-) + trans-Dodec-2-enoyl-[acp] <=> a dodecanoyl-[acp] + NAD(+) in the intracellular. Dodecanoyl-[acyl-carrier protein]:malonyl-CoA C-acyltransferase(decarboxylating, oxoacyl- and enoyl-reducing) (EC 1.3.1.9, 2.3.1.86), encoded by Thena_1678.
- H(+) + trans-Dodec-2-enoyl-[acp] + NADPH <=> NADP(+) + a dodecanoyl-[acp] in the intracellular. Dodecanoyl-[acyl-carrier protein]: malonyl-CoA C-acyltransferase(decarboxylating, oxoacyl- and enoyl-reducing and thioester-hydrolysing) (EC 1.3.1.10, 2.3.1.85), encoded by Thena_1678.
- H2O + a dodecanoyl-[acp] <=> H(+) + laurate + holo-[acyl-carrier protein] in the intracellular. Dodecanoyl-[acyl-carrier-protein] hydrolase (EC 3.1.2.14, 3.1.2.21), no gene assigned.
- CO(2) + 3-Oxododecanoyl-[acp] + holo-[acyl-carrier protein] <=> decanoyl-[acyl-carrier protein] + carboxyacetyl-[acyl-carrier protein] in the intracellular. Decanoyl-[acyl-carrier protein]:malonyl-[acyl-carrier-protein] C-acyltransferase (decarboxylating) (EC 2.3.1.179, 2.3.1.180, 2.3.1.41, 2.3.1.85, 2.3.1.86), encoded by Thena_1431.
- H(+) + NADH(2-) + trans-Dec-2-enoyl-[acp] <=> decanoyl-[acyl-carrier protein] + NAD(+) in the intracellular. Decanoyl-[acyl-carrier protein]:malonyl-CoA C-acyltransferase(decarboxylating, oxoacyl- and enoyl-reducing) (EC 1.3.1.9, 2.3.1.86), encoded by Thena_1678.
- H(+) + trans-Dec-2-enoyl-[acp] + NADPH <=> decanoyl-[acyl-carrier protein] + NADP(+) in the intracellular. Decanoyl-[acyl-carrier protein]:malonyl-CoA C-acyltransferase(decarboxylating, oxoacyl- and enoyl-reducing and thioester-hydrolysing) (EC 1.3.1.10, 2.3.1.85), encoded by Thena_1678.
- H(+) + trans-Oct-2-enoyl-[acp] + NADPH <=> NADP(+) + octanoyl-[acyl-carrier protein] in the intracellular. Octanoyl-[acyl-carrier protein]:malonyl-CoA C-acyltransferase(decarboxylating, oxoacyl- and enoyl-reducing and thioester-hydrolysing) (EC 1.3.1.10, 2.3.1.85), encoded by Thena_1678.
- H(+) + trans-Hex-2-enoyl-[acp] + NADPH <=> Hexanoyl-[acp] + NADP(+) in the intracellular. Hexanoyl-[acyl-carrier protein]:oxoacyl- and enoyl-reducing and thioester-hydrolysing) (EC 1.3.1.10, 2.3.1.85), encoded by Thena_1678.
- CO(2) + 3-Oxooctanoyl-[acp] + holo-[acyl-carrier protein] <=> carboxyacetyl-[acyl-carrier protein] + Hexanoyl-[acp] in the intracellular. hexanoyl-[acyl-carrier protein]:malonyl-[acyl-carrier-protein] C-acyltransferase (decarboxylating) (EC 2.3.1.179, 2.3.1.180, 2.3.1.41, 2.3.1.85, 2.3.1.86), encoded by Thena_1431.
- H(+) + NADH(2-) + trans-Hex-2-enoyl-[acp] <=> Hexanoyl-[acp] + NAD(+) in the intracellular. Hexanoyl-[acyl-carrier protein]:malonyl-CoA C-acyltransferase(decarboxylating, oxoacyl- and enoyl-reducing) (EC 1.3.1.9, 2.3.1.86), encoded by Thena_1678.
- H(+) + NADH(2-) + trans-Tetradec-2-enoyl-[acp] <=> myristoyl-[acyl-carrier protein] + NAD(+) in the intracellular. Tetradecanoyl-[acyl-carrier protein]:malonyl-CoA C-acyltransferase(decarboxylating, oxoacyl- and enoyl-reducing) (EC 1.3.1.9, 2.3.1.86), encoded by Thena_1678.
- H(+) + NADH(2-) + trans-Oct-2-enoyl-[acp] <=> NAD(+) + octanoyl-[acyl-carrier protein] in the intracellular. Octanoyl-[acyl-carrier protein]:malonyl-CoA C-acyltransferase(decarboxylating, oxoacyl- and enoyl-reducing) (EC 1.3.1.9, 2.3.1.86), encoded by Thena_1678.
- H(+) + NADH(2-) + But-2-enoyl-[acyl-carrier protein] <=> Butyryl-[acp] + NAD(+) in the intracellular. Butyryl-[acyl-carrier protein]:malonyl-CoA C-acyltransferase(decarboxylating, oxoacyl- and enoyl-reducing) (EC 1.3.1.9, 2.3.1.86), encoded by Thena_1678.
- CO(2) + 3-Oxohexanoyl-[acp] + holo-[acyl-carrier protein] <=> carboxyacetyl-[acyl-carrier protein] + Butyryl-[acp] in the intracellular. butyryl-[acyl-carrier protein]:malonyl-[acyl-carrier-protein] C-acyltransferase (decarboxylating) (EC 2.3.1.179, 2.3.1.180, 2.3.1.41, 2.3.1.85, 2.3.1.86), encoded by Thena_1431.
- H(+) + But-2-enoyl-[acyl-carrier protein] + NADPH <=> Butyryl-[acp] + NADP(+) in the intracellular. Butyryl-[acyl-carrier protein]:malonyl-CoA C-acyltransferase(decarboxylating, oxoacyl- and enoyl-reducing and thioester-hydrolysing) (EC 1.3.1.10), encoded by Thena_1678.
- CO(2) + 3-Oxodecanoyl-[acp] + holo-[acyl-carrier protein] <=> carboxyacetyl-[acyl-carrier protein] + octanoyl-[acyl-carrier protein] in the intracellular. Octanoyl-[acyl-carrier protein]:malonyl-[acyl-carrier-protein] C-acyltransferase (decarboxylating) (EC 2.3.1.179, 2.3.1.180, 2.3.1.41, 2.3.1.85, 2.3.1.86), encoded by Thena_1431.
- CoA + carboxyacetyl-[acyl-carrier protein] <=> malonyl-CoA(5-) + holo-[acyl-carrier protein] in the intracellular. Malonyl-CoA:[acyl-carrier-protein] S-malonyltransferase (EC 2.3.1.0, 2.3.1.39, 2.3.1.85, 2.3.1.86), encoded by Thena_1435.
- H(+) + malonyl-CoA(5-) + ADP + phosphate <=> acetyl-CoA(4-) + ATP + bicarbonate in the intracellular. Acetyl-CoA:carbon-dioxide ligase (ADP-forming) (EC 6.4.1.2), encoded by Thena_0117 or Thena_0118 or Thena_1354 or Thena_1355.

Genes: Thena_1678, Thena_0060, Thena_1431, Thena_1434, Thena_1436, Thena_1435, Thena_0117, Thena_0118, Thena_1354, Thena_1355

Subsystem: Fatty acid biosynthesis